A KEGG organism pathway
Organism: Brucella melitensis bv. 3 Ether (Prokaryotes > Bacteria > Alphaproteobacteria > Brucella)
The steps and any description are KEGG's general ones. This genome's genes are matched to them by orthology.

## Reaction sequence 1
1. Propanoyl-CoA => (S)-Methylmalonyl-CoA. ATP + Propanoyl-CoA + HCO3- <=> ADP + Orthophosphate + (S)-Methylmalonyl-CoA (R01859, EC 6.4.1.3). Catalysed by propionyl-CoA carboxylase alpha subunit: pccA (DK62_234); propionyl-CoA carboxylase beta subunit: pccB (DK62_235).
2. (S)-Methylmalonyl-CoA <=> (R)-Methylmalonyl-CoA. (R)-Methylmalonyl-CoA <=> (S)-Methylmalonyl-CoA (R02765, EC 5.1.99.1). Catalysed by methylmalonyl-CoA/ethylmalonyl-CoA epimerase: mce (DK62_588).
3. (R)-Methylmalonyl-CoA <=> Succinyl-CoA (R00833, EC 5.4.99.2). Catalysed by methylmalonyl-CoA mutase: DK62_233.

## Further reactions
- Propanoyl-CoA <=> Propenoyl-CoA. Electron-transferring flavoprotein + Propanoyl-CoA <=> Reduced electron-transferring flavoprotein + Propenoyl-CoA (R04432, EC 1.3.8.1). Catalysed by butyryl-CoA dehydrogenase: DK62_2978.
- Propenoyl-CoA <=> 3-Hydroxypropionyl-CoA. 3-Hydroxypropionyl-CoA <=> Propenoyl-CoA + H2O (R03045, EC 4.2.1.17). Catalysed by enoyl-CoA hydratase: DK62_1403, DK62_2370, DK62_3173; 3-hydroxyacyl-CoA dehydrogenase / enoyl-CoA hydratase / 3-hydroxybutyryl-CoA epimerase: DK62_2654.
- 3-Oxopropanoate => Acetyl-CoA. 3-Oxopropanoate + CoA + NAD+ <=> Acetyl-CoA + CO2 + NADH + H+ (R00705, EC 1.2.1.18, 1.2.1.27). Catalysed by malonate-semialdehyde dehydrogenase (acetylating) / methylmalonate-semialdehyde dehydrogenase: mmsA (DK62_1736).
- 3-Oxopropanoate => Acetyl-CoA. 3-Oxopropanoate + CoA + NADP+ <=> Acetyl-CoA + CO2 + NADPH + H+ (R00706, EC 1.2.1.18). Catalysed by malonate-semialdehyde dehydrogenase (acetylating) / methylmalonate-semialdehyde dehydrogenase: mmsA.
- (Z)-But-2-ene-1,2,3-tricarboxylate <=> (2S,3R)-3-Hydroxybutane-1,2,3-tricarboxylate. (2S,3R)-3-Hydroxybutane-1,2,3-tricarboxylate <=> (Z)-But-2-ene-1,2,3-tricarboxylate + H2O (R04425, EC 4.2.1.99). Catalysed by aconitate hydratase A / 2-methylisocitrate dehydratase: acnA (DK62_1314).
- (2S,3R)-3-Hydroxybutane-1,2,3-tricarboxylate <=> Succinate. (2S,3R)-3-Hydroxybutane-1,2,3-tricarboxylate <=> Pyruvate + Succinate (R00409, EC 4.1.3.30). Catalysed by isocitrate/methylisocitrate lyase: aceA (DK62_1931).
- Propanoyl-CoA <=> Propionyladenylate. Propionyladenylate + CoA <=> AMP + Propanoyl-CoA (R00926, EC 6.2.1.1, 6.2.1.17). Catalysed by acetyl-CoA synthetase: acs (DK62_1754), DK62_2974; propionyl-CoA synthetase: DK62_1820.
- Propionyladenylate <=> Propanoate. ATP + Propanoate <=> Diphosphate + Propionyladenylate (R01354, EC 6.2.1.1, 6.2.1.17). Catalysed by acetyl-CoA synthetase: acs, DK62_2974; propionyl-CoA synthetase: DK62_1820.
- Thiamin diphosphate + 2-Oxobutanoate => 2-(alpha-Hydroxypropyl)thiamine diphosphate. 2-Oxobutanoate + Thiamin diphosphate <=> 2-(alpha-Hydroxypropyl)thiamine diphosphate + CO2 (R10996, EC 1.2.4.4). Catalysed by 2-oxoisovalerate dehydrogenase E1 component subunit alpha: bkdA1 (DK62_2908); 2-oxoisovalerate dehydrogenase E1 component subunit beta: bkdA2 (DK62_2907); 2-oxoisovalerate dehydrogenase E1 component: DK62_2215, DK62_2372.
- 2-(alpha-Hydroxypropyl)thiamine diphosphate + Enzyme N6-(lipoyl)lysine <=> Enzyme N6-(S-propyldihydrolipoyl)lysine + Thiamin diphosphate (R10997, EC 1.2.4.4). Catalysed by 2-oxoisovalerate dehydrogenase E1 component subunit alpha: bkdA1; 2-oxoisovalerate dehydrogenase E1 component subunit beta: bkdA2; 2-oxoisovalerate dehydrogenase E1 component: DK62_2215, DK62_2372.
- Enzyme N6-(S-propyldihydrolipoyl)lysine => Enzyme N6-(dihydrolipoyl)lysine + Propanoyl-CoA. Propanoyl-CoA + Enzyme N6-(dihydrolipoyl)lysine <=> CoA + Enzyme N6-(S-propyldihydrolipoyl)lysine (R10998, EC 2.3.1.168). Catalysed by 2-oxoisovalerate dehydrogenase E2 component (dihydrolipoyl transacylase): bkdB (DK62_2906).
- Enzyme N6-(dihydrolipoyl)lysine => Enzyme N6-(lipoyl)lysine. Enzyme N6-(dihydrolipoyl)lysine + NAD+ <=> Enzyme N6-(lipoyl)lysine + NADH + H+ (R07618, EC 1.8.1.4). Catalysed by dihydrolipoyl dehydrogenase: lpdA (DK62_1654), lpdA (DK62_2904), lpdA (DK62_297).
- Propanoate <=> Propanoyl-CoA. Acetyl-CoA + Propanoate <=> Acetate + Propanoyl-CoA (R00928, EC 2.8.3.1). Catalysed by propionate CoA-transferase: DK62_1535.
- Propanoate <=> Propanoyl phosphate. ATP + Propanoate <=> ADP + Propanoyl phosphate (R01353, EC 2.7.2.1). Catalysed by acetate kinase: ackA (DK62_3040).
- 3-Oxopropanoate <=> beta-Alanine. L-Alanine + 3-Oxopropanoate <=> Pyruvate + beta-Alanine (R00907, EC 2.6.1.18). Catalysed by beta-alanine--pyruvate transaminase: DK62_2529.
- Acetyl-CoA => Malonyl-CoA. ATP + Acetyl-CoA + HCO3- <=> ADP + Orthophosphate + Malonyl-CoA (R00742, EC 6.4.1.2). Catalysed by acetyl-CoA carboxylase, biotin carboxylase subunit: accC (DK62_508); acetyl-CoA carboxylase carboxyl transferase subunit alpha: accA (DK62_1554); acetyl-CoA carboxylase carboxyl transferase subunit beta: accD (DK62_1477); acetyl-CoA carboxylase biotin carboxyl carrier protein: accB (DK62_507).
- (S)-Methylmalonate semialdehyde => Propanoyl-CoA. (S)-Methylmalonate semialdehyde + CoA + NAD+ <=> Propanoyl-CoA + CO2 + NADH + H+ (R00935, EC 1.2.1.27). Catalysed by malonate-semialdehyde dehydrogenase (acetylating) / methylmalonate-semialdehyde dehydrogenase: mmsA.
- Succinate <=> Succinyl-CoA. ATP + Succinate + CoA <=> ADP + Orthophosphate + Succinyl-CoA (R00405, EC 6.2.1.5). Catalysed by succinyl-CoA synthetase alpha subunit: sucD (DK62_1648); succinyl-CoA synthetase beta subunit: sucC (DK62_1647).
- Glycerone phosphate => Methylglyoxal. Glycerone phosphate <=> Methylglyoxal + Orthophosphate (R01016, EC 4.2.3.3). Catalysed by methylglyoxal synthase: mgsA (DK62_2409).
- (S)-Lactate <=> Lactoyl-CoA. Lactoyl-CoA + Propanoate <=> (S)-Lactate + Propanoyl-CoA (R01449, EC 2.8.3.1). Catalysed by propionate CoA-transferase: DK62_1535.

Name of this pathway: Propanoate metabolism - Brucella melitensis bv. 3 Ether
KEGG pathway bmee00640
Class: Metabolism > Carbohydrate metabolism

## Modules complete in this genome
- Propanoyl-CoA metabolism, propanoyl-CoA => succinyl-CoA (M00741)
